L_acidophilus_NCFM (cumbof/muODE): 4-aminobutanoate degradation III
Organism: an organism or community that the file does not name
4 reactions and 1 gene.

1. Succinate-semialdehyde:NAD+ oxidoreductase (rxn00508_c0), EC 1.2.1.24
   H2O + NAD + 4-Oxobutanoate → 2 H+ + NADH + Succinate  (cytosol)
   Genes: NC_006814_3_1547
   KEGG R00713; MetaNetX MNXR104540

2. Succinate-semialdehyde:NADP+ oxidoreductase (rxn00509_c0), EC 1.2.1.79
   H2O + NADP + 4-Oxobutanoate → 2 H+ + NADPH + Succinate  (cytosol)
   Genes: NC_006814_3_1547
   KEGG R00714; MetaNetX MNXR104541

3. 4-hydroxybutanoate:NADP+ oxidoreductase (rxn38971_c0), EC 1.2.1.16
   H+ + NADPH + 4-Oxobutanoate → NADP + 4-Hydroxybutanoate  (cytosol)
   Genes: NC_006814_3_1547

4. 4-Hydroxybutanoate:NAD+ oxidoreductase (rxn38972_c0), EC 1.2.1.16
   H+ + NADH + 4-Oxobutanoate ⇌ NAD + 4-Hydroxybutanoate  (cytosol)
   Genes: NC_006814_3_1547